Terpenoid backbone biosynthesis in Gardnerella vaginalis
Subsystem of 2702.92 (emmamglass/Gardnerella_Pangenome), a genome-scale metabolic model of Gardnerella vaginalis. It holds 9 reactions and 6 genes.
The model file names no subsystems; reactions are grouped by the subsystem or pathway that their identifiers have in BiGG, VMH, KEGG or MetaCyc, so a group may be only a fragment of its pathway.
The model names genes by KEGG entries, such as gvg:HMPREF0421_21108. These are probably homologs, not this organism's own genes.

1. Hydroxymethylglutaryl-Coa Reductase (rxn37685_c), EC 1.1.1.88
   Mevalonic acid + 2 NAD + CoA ⇌ HMG-CoA + 2 NADH + 2 H+  (cytosol)
   Genes: gvg:HMPREF0421_21108

2. Atp:(R)-5-Diphosphomevalonate Carboxy-Lyase (Adding Atp; Isopentenyl-Diphosphate-Forming) (rxn00829_c), EC 4.1.1.33
   5-diphosphomevalonate + ATP → Isopentenyldiphosphate + ADP + Phosphate + CO2  (cytosol)
   Genes: gvg:HMPREF0421_21152

3. (2E,6E)-farnesyl diphosphate synthase (rxn38104_c), EC 2.5.1.10
   Isopentenyldiphosphate + Geranyldiphosphate → Farnesyldiphosphate + PPi + H+  (cytosol)
   Genes: gvg:HMPREF0421_20604

4. Trans,Trans-Farnesyl-Diphosphate:Isopentenyl-Diphosphate Farnesyltranstransferase (rxn38099_c), EC 2.5.1.29
   Isopentenyldiphosphate + Farnesyldiphosphate → Geranylgeranyl diphosphate + PPi + H+  (cytosol)
   Genes: gvg:HMPREF0421_20604

5. (2E,6E)-farnesyl diphosphate synthetase (rxn38135_c), EC 2.5.1.1
   DMAPP + Isopentenyldiphosphate → PPi + H+ + Geranyldiphosphate  (cytosol)
   Genes: gvg:HMPREF0421_20604

6. Isopentenylpyrophosphate Isomerase (rxn19936_c), EC 5.3.3.2
   Isopentenyldiphosphate ⇌ DMAPP  (cytosol)
   Genes: gvg:HMPREF0421_21151

7. Di-Trans,Poly-Cis-Decaprenyl-Diphosphate:Isopentenyl-Diphosphate (rxn32376_c), EC 2.5.1.31
   trans,trans,cis-Geranylgeranyl diphosphate + 7 Isopentenyldiphosphate → 7 PPi + 7 H+ + Bactoprenyl diphosphate  (cytosol)
   Genes: gvg:HMPREF0421_20508

8. (E)-4-hydroxy-3-methylbut-2-en-1-yl diphosphate reductase (rxn26481_c), EC 1.17.1.2
   1-Hydroxy-2-methyl-2-butenyl 4-diphosphate + NADH + H+ → H2O + NAD + DMAPP  (cytosol)
   Genes: tfr:BR63_04245

9. (E)-4-hydroxy-3-methylbut-2-en-1-yl diphosphate reductase (rxn19956_c), EC 1.17.1.2
   NADPH + H+ + 1-Hydroxy-2-methyl-2-butenyl 4-diphosphate → H2O + NADP + Isopentenyldiphosphate  (cytosol)
   Genes: tfr:BR63_04245

Genes: gvg:HMPREF0421_20604, gvg:HMPREF0421_21151, gvg:HMPREF0421_21108, gvg:HMPREF0421_21152, gvg:HMPREF0421_20508, tfr:BR63_04245